AGORA2 Enterococcus faecium UAA951: Glycolysis/gluconeogenesis
Organism: Enterococcus faecium UAA951
29 reactions and 40 genes.

1. 6-phospho-beta-glucosidase, EC 3.2.1.86
   H2O + Salicin 6-phosphate → 2-(Hydroxymethyl)phenol + D-Glucose 6-phosphate  (cytosol)
   Genes: U9I_RS13815 or U9I_RS15645 or U9I_RS10690 or U9I_RS10685
   MetaNetX MNXR68225

2. alpha-D-Glucose 6-phosphate ketol-isomerase, EC 5.3.1.9
   D-Glucose 6-phosphate ⇌ beta-D-glucose 6-phosphate  (cytosol)
   Genes: U9I_RS09690
   MetaNetX MNXR69084

3. beta-D-Glucose 6-phosphate ketol-isomerase, EC 5.3.1.9
   beta-D-glucose 6-phosphate ⇌ D-Fructose 6-phosphate  (cytosol)
   Genes: U9I_RS09690
   MetaNetX MNXR82946

4. Phosphofructokinase, EC 2.7.1.11
   ATP + D-Fructose 6-phosphate → ADP + D-Fructose 1,6-bisphosphate + H+  (cytosol)
   Genes: 1158543.3.2190_22.peg
   MetaNetX MNXR102507

5. Fructose-Bisphosphate Aldolase, EC 4.1.2.13
   D-Fructose 1,6-bisphosphate ⇌ Dihydroxyacetone phosphate + Glyceraldehyde 3-phosphate  (cytosol)
   Genes: 1158543.3.2461_5.peg
   Rhea 14732; KEGG R01068; MetaNetX MNXR99459

6. Triose-Phosphate Isomerase, EC 5.3.1.1
   Dihydroxyacetone phosphate ⇌ Glyceraldehyde 3-phosphate  (cytosol)
   Genes: 1158543.3.1981_45.peg
   KEGG R01015; MetaNetX MNXR104918

7. Glyceraldehyde-3-Phosphate Dehydrogenase, EC 1.2.1.12, 1.2.1.59
   Glyceraldehyde 3-phosphate + NAD+ + phosphate ⇌ 3-Phospho-D-glyceroyl phosphate + H+ + NADH  (cytosol)
   Genes: 1158543.3.1267_11.peg or 1158543.3.1983_11.peg
   Rhea 10303; KEGG R01061; MetaNetX MNXR100040

8. Phosphoglycerate Kinase, EC 2.7.2.3
   3-Phospho-D-glycerate + ATP ⇌ 3-Phospho-D-glyceroyl phosphate + ADP  (cytosol)
   Genes: 1158543.3.1982_30.peg
   Rhea 14804; KEGG R01512; MetaNetX MNXR102538

9. Fructose-Bisphosphatase, EC 3.1.3.11
   D-Fructose 1,6-bisphosphate + H2O → D-Fructose 6-phosphate + phosphate  (cytosol)
   Genes: 1158543.3.2013_9.peg
   MetaNetX MNXR99465

10. Glucose-6-Phosphate Isomerase, EC 5.3.1.9
   D-Glucose 6-phosphate ⇌ D-Fructose 6-phosphate  (cytosol)
   Genes: 1158543.3.1695_27.peg
   MetaNetX MNXR102535

11. phosphoglucomutase, EC 5.4.2.2
   beta D-Glucose 1-phosphate ⇌ beta-D-glucose 6-phosphate  (cytosol)
   Genes: U9I_RS05325 or U9I_RS11870 or U9I_RS04945 or U9I_RS03585 or U9I_RS13735
   MetaNetX MNXR6562

12. Phosphoglucomutase, EC 5.4.2.2, 5.4.2.5, 5.4.2.8
   D-Glucose 1-phosphate ⇌ D-Glucose 6-phosphate  (cytosol)
   Genes: U9I_RS10675
   KEGG R08639; MetaNetX MNXR102548

13. Salicin 6 phosphate glucohydrolase, EC 3.2.1.86
   H2O + Salicin 6-phosphate → 2-(Hydroxymethyl)phenol + beta-D-glucose 6-phosphate  (cytosol)
   Genes: U9I_RS15645 or U9I_RS10690 or U9I_RS10685 or U9I_RS13815
   MetaNetX MNXR54928

14. Arbutin 6-phosphate glucohydrolase, EC 3.2.1.86
   Arbutin 6-phosphate + H2O → D-Glucose 6-phosphate + Hydroquinone  (cytosol)
   Genes: U9I_RS13815 or U9I_RS15645 or U9I_RS10690 or U9I_RS10685
   MetaNetX MNXR80352

15. Arbutin 6-phosphate glucohydrolase, EC 3.2.1.86
   Arbutin 6-phosphate + H2O → beta-D-glucose 6-phosphate + Hydroquinone  (cytosol)
   Genes: U9I_RS13815 or U9I_RS15645 or U9I_RS10685 or U9I_RS10690
   MetaNetX MNXR79708

16. Acetyl Coenzyme A Synthetase, EC 6.2.1.1
   Acetate + ATP + CoA → Acetyl-CoA + AMP + Diphosphate  (cytosol)
   Rhea 23179; KEGG R00235; MetaNetX MNXR95413

17. pyruvate dehydrogenase (dihydrolipoamide) reversible, EC 2.3.1.12
   S-Acetyldihydrolipoamide + CoA ⇌ Acetyl-CoA + dihydrolipoamide  (cytosol)
   Genes: U9I_RS07280
   MetaNetX MNXR55828

18. pyruvate dehydrogenase (dihydrolipoamide dehydrogenase), EC 1.8.1.4
   dihydrolipoamide + NAD+ → H+ + lipoamide + NADH  (cytosol)
   Genes: U9I_RS07285 or U9I_RS14350
   MetaNetX MNXR55548

19. alcohol dehydrogenase (ethanol), EC 1.1.1.1, 1.1.1.71
   Ethanol + NAD+ ⇌ Acetaldehyde + H+ + NADH  (cytosol)
   Genes: U9I_RS15620 or U9I_RS04065
   Rhea 25293; KEGG R00754; MetaNetX MNXR95725

20. 6-phospho-beta-glucosidase, EC 3.2.1.86
   6-Phospho-beta-D-glucosyl-(1,4)-D-glucose + H2O → D-Glucose 6-phosphate + D-glucose  (cytosol)
   Genes: U9I_RS10685 or U9I_RS15645 or U9I_RS10690 or U9I_RS13815
   MetaNetX MNXR93692

21. aldose 1-epimerase (glucose), reversible, EC 5.1.3.3
   beta D-glucose ⇌ D-glucose  (cytosol)
   Genes: U9I_RS03590 or U9I_RS14455 or U9I_RS03430
   MetaNetX MNXR93728

22. Hexokinase (D-Glucose:ATP), EC 2.7.1.1, 2.7.1.2
   ATP + D-glucose → ADP + D-Glucose 6-phosphate + H+  (cytosol)
   Genes: U9I_RS09535
   Rhea 17828; KEGG R00299; MetaNetX MNXR100612

23. Enolase, EC 4.2.1.11
   D-Glycerate 2-phosphate ⇌ H2O + Phosphoenolpyruvate  (cytosol)
   Genes: 1158543.3.1980_3.peg
   Rhea 10167; KEGG R00658; MetaNetX MNXR97932

24. Pyruvate Kinase, EC 2.7.1.40
   ADP + H+ + Phosphoenolpyruvate → ATP + Pyruvate  (cytosol)
   Genes: 1158543.3.2189_36.peg
   Rhea 18160; KEGG R00200; MetaNetX MNXR103371

25. L-Lactate Dehydrogenase, EC 1.1.1.27
   L-lactate + NAD+ ⇌ H+ + NADH + Pyruvate  (cytosol)
   Genes: U9I_RS08030 or U9I_RS06080
   Rhea 23447; KEGG R00703; MetaNetX MNXR101040

26. fructose-1-phosphate kinase, EC 2.7.1.56
   ATP + D-Fructose 1-phosphate → ADP + D-Fructose 1,6-bisphosphate + H+  (cytosol)
   Genes: (U9I_RS09100 or U9I_RS10505 or U9I_RS06430) and (U9I_RS06430 or U9I_RS10505 or U9I_RS10470)
   MetaNetX MNXR2301

27. ATPD-glucose 6-phosphotransferase, EC 2.7.1.1
   ATP + beta D-glucose → ADP + beta-D-glucose 6-phosphate + H+  (cytosol)
   Genes: U9I_RS09535
   MetaNetX MNXR5673

28. Phosphofructokinase, EC 2.7.1.11
   ATP + D-Tagatose 6-phosphate → ADP + H+ + D-Tagatose 1,6-biphosphate  (cytosol)
   Genes: ((U9I_RS06430 or U9I_RS10505 or U9I_RS10470) and (U9I_RS06430 or U9I_RS10505 or U9I_RS09100)) or U9I_RS12055
   MetaNetX MNXR4173

29. Phosphoglycerate Mutase, EC 5.4.2.1, 5.4.2.11, 5.4.2.12
   D-Glycerate 2-phosphate ⇌ 3-Phospho-D-glycerate  (cytosol)
   Genes: 1158543.3.1537_33.peg or 1158543.3.2528_33.peg or 1158543.3.686_33.peg
   Rhea 15904; KEGG R01518; MetaNetX MNXR102547

Genes: U9I_RS13815, U9I_RS15645, U9I_RS10690, U9I_RS10685, U9I_RS15620, U9I_RS04065, 1158543.3.1980_3.peg, 1158543.3.2461_5.peg, 1158543.3.2013_9.peg, U9I_RS09100, U9I_RS10505, U9I_RS06430, U9I_RS10470, U9I_RS09690, U9I_RS03590, U9I_RS14455, U9I_RS03430, 1158543.3.1267_11.peg, 1158543.3.1983_11.peg, U9I_RS09535, U9I_RS08030, U9I_RS06080, U9I_RS07280, U9I_RS07285, U9I_RS14350, 1158543.3.2190_22.peg, U9I_RS12055, 1158543.3.1695_27.peg, 1158543.3.1982_30.peg, 1158543.3.1537_33.peg, 1158543.3.2528_33.peg, 1158543.3.686_33.peg, U9I_RS10675, U9I_RS05325, U9I_RS11870, U9I_RS04945, U9I_RS03585, U9I_RS13735, 1158543.3.2189_36.peg, 1158543.3.1981_45.peg